Caffeine metabolism in Paenibacillus mucilaginosus 3016
Subsystem of Path2Models BMID000000141489, a genome-scale metabolic model of Paenibacillus mucilaginosus 3016. It holds 1 reaction and 1 gene.
The model assigns no subsystems; reactions are grouped by the KEGG pathway of their KEGG reaction, so a group may be only a fragment of its pathway. Arrows are two-way because the pipeline did not curate directions.

1. R07981, EC 1.7.3.3
   2 H2O + 1,3,7-trimethyluric acid + dioxygen <=> CO(2) + hydrogen peroxide + 3,6,8-Trimethylallantoin  (intracellular)
   Genes: PM3016_3460
   KEGG R07981